Fructose and mannose metabolism in Mycoplasmoides genitalium G37
Subsystem of 243273.25 (emmamglass/PATHGENN), a genome-scale metabolic model of Mycoplasmoides genitalium G37. It holds 6 reactions and 6 genes.
The model file names no subsystems; reactions are grouped by the subsystem or pathway that their identifiers have in BiGG, VMH, KEGG or MetaCyc, so a group may be only a fragment of its pathway.
Identifiers like mge:MG_053 are KEGG genes, often of other species, which seem to stand in for this genome's matching genes.

1. D-Mannose 6-phosphate 1,6-phosphomutase, EC 5.4.2.8
   D-Mannose1-phosphate ⇌ D-mannose-6-phosphate  (cytosol)
   Genes: mge:MG_053

2. Protein-N(pai)-phosphohistidine:sugar N(pai)-phosphotransferase, EC 2.7.1.69
   D-Fructose + Protein N-pros-phosphohistidine ⇌ D-fructose-1-phosphate + Protein histidine  (cytosol)
   Genes: mge:MG_062

3. D-Fructose 1-phosphate D-glyceraldehyde-3-phosphate-lyase, EC 4.1.2.13
   D-fructose-1-phosphate ⇌ D-Glyceraldehyde + Glycerone-phosphate  (cytosol)
   Genes: mge:MG_023

4. Fructose-1-Phosphate Kinase, EC 2.7.1.56
   ATP + D-fructose-1-phosphate ⇌ ADP + H+ + D-fructose-1,6-bisphosphate  (cytosol)
   Genes: mge:MG_063

5. Protein-N(pai)-phosphohistidine:sugar N(pai)-phosphotransferase, EC 2.7.1.69
   D-Mannitol + Protein N-pros-phosphohistidine ⇌ 1-O-phosphonato-D-mannitol + Protein histidine  (cytosol)
   Genes: dat:HRM2_08670

6. D-Allose-6-Phosphate Aldose-Ketose-Isomerase, EC 5.3.1.-
   D-Allose 6-phosphate ⇌ Allulose 6-phosphate  (cytosol)
   Genes: mge:MG_396

Genes: mge:MG_023, mge:MG_053, mge:MG_063, mge:MG_062, mge:MG_396, dat:HRM2_08670